Glutamate metabolism in Streptococcus mutans TCI 294
Subsystem of AGORA2 Streptococcus mutans TCI 294, a genome-scale metabolic model of Streptococcus mutans TCI 294, version 2.01. It holds 6 reactions and 11 genes.

- D-Glutamate <=> 5-Oxo-D-proline + H2O in the cytosol. D-Glutamate hydro-lyase (cyclizing), encoded by KCE_RS0103515 or pheA.
- D-Glutamate <=> L-glutamate in the cytosol. glutamate racemase (EC 5.1.1.3), encoded by (KCE_RS0107710 or racE) or I6L88_RS05240.
- ATP + L-glutamate + H+ <=> ADP + L-Glutamyl 1-phosphate in the cytosol. ATP:L-glutamate 1-phosphotransferase, encoded by KCE_RS0101625 or WP_002262488.1.
- ATP + L-glutamate + Ammonium => ADP + L-glutamine + H+ + phosphate in the cytosol. Glutamine Synthetase (EC 6.3.1.2), encoded by KCE_RS0101640.
- 2 L-glutamate + NADP+ <=> 2-Oxoglutarate + L-glutamine + H+ + NADPH in the cytosol. L-Glutamate:NADP+ oxidoreductase (transaminating) (EC 1.4.1.13), encoded by (KCE_RS0101645 or KCE_RS0101650) and unknown gene.
- L-glutamate + H2O + NADP+ <=> 2-Oxoglutarate + H+ + NADPH + Ammonium in the cytosol. glutamate dehydrogenase (NADP) (EC 1.4.1.4), encoded by KCE_RS0104075.